One subsystem of bin46.fa_assembly.RAST.mdl (vicru93/Community-scale-metabolic-modelling-in-AD), a genome-scale metabolic model of an organism or community that the file does not name: 3 reactions and 2 genes.
The model file names no subsystems; reactions are grouped by the subsystem or pathway that their identifiers have in BiGG, VMH, KEGG or MetaCyc, so a group may be only a fragment of its pathway.

- ATP + ACP + hexadecenoate => PPi + AMP + 2 H+ + Hexadecenoyl-ACP in the cytosol. acyl-[acyl-carrier-protein] synthetase  (n-C16:1) (EC 6.2.1.20), encoded by bin46.fa_assembly.RAST.CDS.1419_mRNA and bin46.fa_assembly.RAST.CDS.1419.
- ATP + ddca + ACP => PPi + AMP + H+ + Dodecanoyl-ACP in the cytosol. laurate-[acyl-carrier-protein] ligase (EC 6.2.1.20), encoded by bin46.fa_assembly.RAST.CDS.1419_mRNA and bin46.fa_assembly.RAST.CDS.1419.
- ATP + ACP + tetradecenoate => PPi + AMP + 2 H+ + Tetradecenoyl-ACP in the cytosol. acyl-[acyl-carrier-protein] synthetase  (n-C14:1) (EC 6.2.1.20), encoded by bin46.fa_assembly.RAST.CDS.1419_mRNA and bin46.fa_assembly.RAST.CDS.1419.

Subsystem: Cell Envelope Biosynthesis